# Biosynthesis of secondary metabolites - Hydrocurvibacter sulfurireducens
KEGG pathway hsj01110
Organism: Hydrocurvibacter sulfurireducens (Prokaryotes > Bacteria > Campylobacterota > Hydrocurvibacte)
Genes are placed on KEGG's reference pathway by orthology. The organism may not use every step.
Only part of this genome's gene assignments is listed here.
Class: Pathway map

## Valine/isoleucine biosynthesis, pyruvate => valine / 2-oxobutanoate => isoleucine (module M00019, complete in this genome)
1) Pyruvate <=> (S)-2-Acetolactate. (S)-2-Acetolactate + CO2 <=> 2 Pyruvate (R00226, EC 2.2.1.6). Catalysed by acetolactate synthase I/III small subunit: ilvN (WCY03_06360).
2) (S)-2-Acetolactate <=> 3-Hydroxy-3-methyl-2-oxobutanoic acid (R05071, EC 1.1.1.86). Catalysed by ketol-acid reductoisomerase: ilvC (WCY03_03395).
3) 3-Hydroxy-3-methyl-2-oxobutanoic acid <=> (R)-2,3-Dihydroxy-3-methylbutanoate. (R)-2,3-Dihydroxy-3-methylbutanoate + NADP+ <=> 3-Hydroxy-3-methyl-2-oxobutanoic acid + NADPH + H+ (R04440, EC 1.1.1.86). Catalysed by ketol-acid reductoisomerase: ilvC.
  Alternative to steps 2-3: (S)-2-Acetolactate => (R)-2,3-Dihydroxy-3-methylbutanoate. (R)-2,3-Dihydroxy-3-methylbutanoate + NADP+ <=> (S)-2-Acetolactate + NADPH + H+ (R04439, EC 1.1.1.86). Catalysed by ketol-acid reductoisomerase: ilvC.
4) (R)-2,3-Dihydroxy-3-methylbutanoate <=> 3-Methyl-2-oxobutanoic acid. (R)-2,3-Dihydroxy-3-methylbutanoate <=> 3-Methyl-2-oxobutanoic acid + H2O (R04441, EC 4.2.1.9). Catalysed by dihydroxy-acid dehydratase: ilvD (WCY03_00260).
5) 3-Methyl-2-oxobutanoic acid <=> L-Valine. Reaction R01214.
6) New starting compound: 2-Oxobutanoate <=> (S)-2-Aceto-2-hydroxybutanoate. Pyruvate + 2-Oxobutanoate <=> (S)-2-Aceto-2-hydroxybutanoate + CO2 (R08648, EC 2.2.1.6). Catalysed by acetolactate synthase I/III small subunit: ilvN.
7) (S)-2-Aceto-2-hydroxybutanoate <=> (R)-3-Hydroxy-3-methyl-2-oxopentanoate (R05069, EC 1.1.1.86). Catalysed by ketol-acid reductoisomerase: ilvC.
8) (R)-3-Hydroxy-3-methyl-2-oxopentanoate <=> (R)-2,3-Dihydroxy-3-methylpentanoate. (R)-2,3-Dihydroxy-3-methylpentanoate + NADP+ <=> (R)-3-Hydroxy-3-methyl-2-oxopentanoate + NADPH + H+ (R05068, EC 1.1.1.86). Catalysed by ketol-acid reductoisomerase: ilvC.
9) (R)-2,3-Dihydroxy-3-methylpentanoate <=> (S)-3-Methyl-2-oxopentanoic acid. (R)-2,3-Dihydroxy-3-methylpentanoate <=> (S)-3-Methyl-2-oxopentanoic acid + H2O (R05070, EC 4.2.1.9). Catalysed by dihydroxy-acid dehydratase: ilvD.
10) (S)-3-Methyl-2-oxopentanoic acid <=> L-Isoleucine. Reaction R02199.

## Histidine biosynthesis, PRPP => histidine (module M00026, complete in this genome)
1) 5-Phospho-alpha-D-ribose 1-diphosphate <=> 1-(5-Phospho-D-ribosyl)-ATP. 1-(5-Phospho-D-ribosyl)-ATP + Diphosphate <=> ATP + 5-Phospho-alpha-D-ribose 1-diphosphate (R01071, EC 2.4.2.17). Catalysed by ATP phosphoribosyltransferase: hisG (WCY03_05105).
2) 1-(5-Phospho-D-ribosyl)-ATP <=> Phosphoribosyl-AMP. 1-(5-Phospho-D-ribosyl)-ATP + H2O <=> Phosphoribosyl-AMP + Diphosphate (R04035, EC 3.6.1.31). Catalysed by phosphoribosyl-AMP cyclohydrolase / phosphoribosyl-ATP pyrophosphohydrolase: hisIE (WCY03_10115).
3) Phosphoribosyl-AMP <=> 5-(5-Phospho-D-ribosylaminoformimino)-1-(5-phosphoribosyl)-imidazole-4-carboxamide. Phosphoribosyl-AMP + H2O <=> 5-(5-Phospho-D-ribosylaminoformimino)-1-(5-phosphoribosyl)-imidazole-4-carboxamide (R04037, EC 3.5.4.19). Catalysed by phosphoribosyl-AMP cyclohydrolase / phosphoribosyl-ATP pyrophosphohydrolase: hisIE.
4) 5-(5-Phospho-D-ribosylaminoformimino)-1-(5-phosphoribosyl)-imidazole-4-carboxamide <=> N-(5'-Phospho-D-1'-ribulosylformimino)-5-amino-1-(5''-phospho-D-ribosyl)-4-imidazolecarboxamide. Reaction R04640.
5) N-(5'-Phospho-D-1'-ribulosylformimino)-5-amino-1-(5''-phospho-D-ribosyl)-4-imidazolecarboxamide <=> D-erythro-1-(Imidazol-4-yl)glycerol 3-phosphate. N-(5'-Phospho-D-1'-ribulosylformimino)-5-amino-1-(5''-phospho-D-ribosyl)-4-imidazolecarboxamide + L-Glutamine <=> D-erythro-1-(Imidazol-4-yl)glycerol 3-phosphate + 1-(5'-Phosphoribosyl)-5-amino-4-imidazolecarboxamide + L-Glutamate (R04558, EC 4.3.2.10). Catalysed by imidazole glycerol-phosphate synthase subunit HisF: hisF (WCY03_11420); imidazole glycerol-phosphate synthase subunit HisH: hisH (WCY03_08770).
6) D-erythro-1-(Imidazol-4-yl)glycerol 3-phosphate <=> 3-(Imidazol-4-yl)-2-oxopropyl phosphate. Reaction R03457.
7) 3-(Imidazol-4-yl)-2-oxopropyl phosphate <=> L-Histidinol phosphate. L-Histidinol phosphate + 2-Oxoglutarate <=> 3-(Imidazol-4-yl)-2-oxopropyl phosphate + L-Glutamate (R03243, EC 2.6.1.9). Catalysed by histidinol-phosphate aminotransferase: hisC (WCY03_03230).
8) L-Histidinol phosphate <=> L-Histidinol. L-Histidinol phosphate + H2O <=> L-Histidinol + Orthophosphate (R03013, EC 3.1.3.15). Catalysed by histidinol-phosphatase (PHP family): WCY03_01660.
9) L-Histidinol <=> L-Histidinal. L-Histidinol + NAD+ <=> L-Histidinal + NADH + H+ (R03012, EC 1.1.1.23). Catalysed by histidinol dehydrogenase: hisD (WCY03_08575).
10) L-Histidinal <=> L-Histidine. L-Histidinal + H2O + NAD+ <=> L-Histidine + NADH + H+ (R01163, EC 1.1.1.23). Catalysed by histidinol dehydrogenase: hisD.

## Heme biosynthesis, plants and bacteria, glutamate => heme (module M00121, complete in this genome)
1) L-Glutamate <=> L-Glutamyl-tRNA(Glu). tRNA(Glu) + L-Glutamate + ATP <=> L-Glutamyl-tRNA(Glu) + Diphosphate + AMP (R05578, EC 6.1.1.17). Catalysed by glutamyl-tRNA synthetase: gltX (WCY03_00520), gltX (WCY03_05365).
2) L-Glutamyl-tRNA(Glu) <=> (S)-4-Amino-5-oxopentanoate. L-Glutamyl-tRNA(Glu) + NADPH + H+ <=> (S)-4-Amino-5-oxopentanoate + tRNA(Glu) + NADP+ (R04109, EC 1.2.1.70). Catalysed by glutamyl-tRNA reductase: hemA (WCY03_04735).
3) (S)-4-Amino-5-oxopentanoate <=> 5-Aminolevulinate. Reaction R02272.
4) 5-Aminolevulinate <=> Porphobilinogen. 2 5-Aminolevulinate <=> Porphobilinogen + 2 H2O (R00036, EC 4.2.1.24). Catalysed by porphobilinogen synthase: hemB (WCY03_01755).
5) Porphobilinogen <=> Hydroxymethylbilane. 4 Porphobilinogen + H2O <=> Hydroxymethylbilane + 4 Ammonia (R00084, EC 2.5.1.61). Catalysed by hydroxymethylbilane synthase: hemC (WCY03_04755).
6) Hydroxymethylbilane <=> Uroporphyrinogen III. Reaction R03165.
7) Uroporphyrinogen III <=> Coproporphyrinogen III. Uroporphyrinogen III <=> Coproporphyrinogen III + 4 CO2 (R03197, EC 4.1.1.37). Catalysed by uroporphyrinogen decarboxylase: hemE (WCY03_02265).
8) Coproporphyrinogen III <=> Protoporphyrinogen IX. Coproporphyrinogen III + 2 S-Adenosyl-L-methionine <=> Protoporphyrinogen IX + 2 CO2 + 2 L-Methionine + 2 5'-Deoxyadenosine (R06895, EC 1.3.98.3). Catalysed by oxygen-independent coproporphyrinogen III oxidase: hemN (WCY03_09120).
9) Protoporphyrinogen IX => Protoporphyrin. Protoporphyrinogen IX + 3 Acceptor <=> Protoporphyrin + 3 Reduced acceptor (R12605, EC 1.3.99.-). Catalysed by protoporphyrinogen IX oxidase: hemJ (WCY03_01790).
10) Protoporphyrin <=> Heme. Protoporphyrin + Fe2+ <=> Heme + 2 H+ (R00310, EC 4.98.1.1). Catalysed by protoporphyrin/coproporphyrin ferrochelatase: hemH (WCY03_05540).

## Shikimate pathway, phosphoenolpyruvate + erythrose-4P => chorismate (module M00022, complete in this genome)
1) Phosphoenolpyruvate + D-Erythrose 4-phosphate <=> 2-Dehydro-3-deoxy-D-arabino-heptonate 7-phosphate. Phosphoenolpyruvate + D-Erythrose 4-phosphate + H2O <=> 2-Dehydro-3-deoxy-D-arabino-heptonate 7-phosphate + Orthophosphate (R01826, EC 2.5.1.54). Catalysed by 3-deoxy-7-phosphoheptulonate synthase: WCY03_06895.
2) 2-Dehydro-3-deoxy-D-arabino-heptonate 7-phosphate <=> 3-Dehydroquinate. 2-Dehydro-3-deoxy-D-arabino-heptonate 7-phosphate <=> 3-Dehydroquinate + Orthophosphate (R03083, EC 4.2.3.4). Catalysed by 3-dehydroquinate synthase: aroB (WCY03_05170).
3) 3-Dehydroquinate <=> 3-Dehydroshikimate. 3-Dehydroquinate <=> 3-Dehydroshikimate + H2O (R03084, EC 4.2.1.10). Catalysed by 3-dehydroquinate dehydratase II: aroQ (WCY03_09275).
4) 3-Dehydroshikimate <=> Shikimate. Reaction R02413.
5) Shikimate <=> Shikimate 3-phosphate. Reaction R02412.
6) Shikimate 3-phosphate <=> 5-O-(1-Carboxyvinyl)-3-phosphoshikimate. Phosphoenolpyruvate + Shikimate 3-phosphate <=> Orthophosphate + 5-O-(1-Carboxyvinyl)-3-phosphoshikimate (R03460, EC 2.5.1.19). Catalysed by 3-phosphoshikimate 1-carboxyvinyltransferase: aroA (WCY03_04800).
7) 5-O-(1-Carboxyvinyl)-3-phosphoshikimate <=> Chorismate. 5-O-(1-Carboxyvinyl)-3-phosphoshikimate <=> Chorismate + Orthophosphate (R01714, EC 4.2.3.5). Catalysed by chorismate synthase: aroC (WCY03_11070).

## Pantothenate biosynthesis, valine/L-aspartate => pantothenate (module M00119, complete in this genome)
1) L-Valine <=> 3-Methyl-2-oxobutanoic acid. Reaction R01214.
2) 3-Methyl-2-oxobutanoic acid <=> 2-Dehydropantoate. 5,10-Methylenetetrahydrofolate + 3-Methyl-2-oxobutanoic acid + H2O <=> Tetrahydrofolate + 2-Dehydropantoate (R01226, EC 2.1.2.11). Catalysed by 3-methyl-2-oxobutanoate hydroxymethyltransferase: panB (WCY03_08805).
3) 2-Dehydropantoate <=> (R)-Pantoate. Reaction R02472.
4) New starting compound: L-Aspartate <=> beta-Alanine. L-Aspartate <=> beta-Alanine + CO2 (R00489, EC 4.1.1.11). Catalysed by aspartate 1-decarboxylase: panD (WCY03_00405).
5) (R)-Pantoate + beta-Alanine <=> Pantothenate. ATP + (R)-Pantoate + beta-Alanine <=> AMP + Diphosphate + Pantothenate (R02473, EC 6.3.2.1). Catalysed by pantoate--beta-alanine ligase: panC (WCY03_02640).

## Leucine biosynthesis, 2-oxoisovalerate => 2-oxoisocaproate (module M00432, complete in this genome)
1) 3-Methyl-2-oxobutanoic acid + Acetyl-CoA <=> alpha-Isopropylmalate. Reaction R01213.
2) alpha-Isopropylmalate <=> (2R,3S)-3-Isopropylmalate. alpha-Isopropylmalate <=> 2-Isopropylmaleate + H2O (R03968, EC 4.2.1.33). Catalysed by 3-isopropylmalate/(R)-2-methylmalate dehydratase large subunit: leuC (WCY03_10795). Then: (2R,3S)-3-Isopropylmalate <=> 2-Isopropylmaleate + H2O (R04001, EC 4.2.1.33). Catalysed by 3-isopropylmalate/(R)-2-methylmalate dehydratase large subunit: leuC.
3) (2R,3S)-3-Isopropylmalate => 4-Methyl-2-oxopentanoate. (2R,3S)-3-Isopropylmalate + NAD+ <=> (2S)-2-Isopropyl-3-oxosuccinate + NADH + H+ (R04426, EC 1.1.1.85). Catalysed by 3-isopropylmalate dehydrogenase: leuB (WCY03_05940). Then: 4-Methyl-2-oxopentanoate + CO2 <=> (2S)-2-Isopropyl-3-oxosuccinate (R01652). Non-enzymatic.

## Cysteine biosynthesis, serine => cysteine (module M00021, complete in this genome)
1) L-Serine <=> O-Acetyl-L-serine. L-Serine + Acetyl-CoA <=> O-Acetyl-L-serine + CoA (R00586, EC 2.3.1.30). Catalysed by serine O-acetyltransferase: cysE (WCY03_06335).
2) O-Acetyl-L-serine + Hydrogen sulfide <=> L-Cysteine. O-Acetyl-L-serine + Hydrogen sulfide <=> L-Cysteine + Acetate (R00897, EC 2.5.1.47). Catalysed by cysteine synthase: cysK (WCY03_09640).

## Lysine biosynthesis, DAP aminotransferase pathway, aspartate => lysine (module M00527, partly present)
1) L-Aspartate <=> 4-Phospho-L-aspartate. Reaction R00480.
2) 4-Phospho-L-aspartate <=> L-Aspartate 4-semialdehyde. L-Aspartate 4-semialdehyde + Orthophosphate + NADP+ <=> 4-Phospho-L-aspartate + NADPH + H+ (R02291, EC 1.2.1.11). Catalysed by aspartate-semialdehyde dehydrogenase: WCY03_02255.
3) L-Aspartate 4-semialdehyde <=> (2S,4S)-4-Hydroxy-2,3,4,5-tetrahydrodipicolinate. L-Aspartate 4-semialdehyde + Pyruvate <=> (2S,4S)-4-Hydroxy-2,3,4,5-tetrahydrodipicolinate + H2O (R10147, EC 4.3.3.7). Catalysed by 4-hydroxy-tetrahydrodipicolinate synthase: dapA (WCY03_06600).
4) (2S,4S)-4-Hydroxy-2,3,4,5-tetrahydrodipicolinate <=> 2,3,4,5-Tetrahydrodipicolinate. 2,3,4,5-Tetrahydrodipicolinate + NAD+ + H2O <=> (2S,4S)-4-Hydroxy-2,3,4,5-tetrahydrodipicolinate + NADH + H+ (R04198, EC 1.17.1.8). Catalysed by 4-hydroxy-tetrahydrodipicolinate reductase: dapB (WCY03_10140). Alternatively: 2,3,4,5-Tetrahydrodipicolinate + NADP+ + H2O <=> (2S,4S)-4-Hydroxy-2,3,4,5-tetrahydrodipicolinate + NADPH + H+ (R04199, EC 1.17.1.8). Catalysed by 4-hydroxy-tetrahydrodipicolinate reductase: dapB.
5) 2,3,4,5-Tetrahydrodipicolinate <=> LL-2,6-Diaminoheptanedioate. Reaction R07613.
6) LL-2,6-Diaminoheptanedioate <=> meso-2,6-Diaminoheptanedioate (R02735, EC 5.1.1.7). Catalysed by diaminopimelate epimerase: dapF (WCY03_10960).
7) meso-2,6-Diaminoheptanedioate <=> L-Lysine. meso-2,6-Diaminoheptanedioate <=> L-Lysine + CO2 (R00451, EC 4.1.1.20). Catalysed by diaminopimelate decarboxylase: lysA (WCY03_03215).

## Riboflavin biosynthesis, plants and bacteria, GTP => riboflavin/FMN/FAD (module M00125, partly present)
1) GTP <=> 2,5-Diamino-6-(5-phospho-D-ribosylamino)pyrimidin-4(3H)-one. GTP + 4 H2O <=> Formate + 2,5-Diamino-6-(5-phospho-D-ribosylamino)pyrimidin-4(3H)-one + 2 Orthophosphate (R00425, EC 3.5.4.25). Catalysed by GTP cyclohydrolase II: ribA (WCY03_01750).
2) 2,5-Diamino-6-(5-phospho-D-ribosylamino)pyrimidin-4(3H)-one <=> 5-Amino-6-(5'-phosphoribosylamino)uracil. 2,5-Diamino-6-(5-phospho-D-ribosylamino)pyrimidin-4(3H)-one + H2O <=> 5-Amino-6-(5'-phosphoribosylamino)uracil + Ammonia (R03459, EC 3.5.4.26). Catalysed by diaminohydroxyphosphoribosylaminopyrimidine deaminase / 5-amino-6-(5-phosphoribosylamino)uracil reductase: ribD (WCY03_09305).
3) 5-Amino-6-(5'-phosphoribosylamino)uracil <=> 5-Amino-6-(5'-phospho-D-ribitylamino)uracil. 5-Amino-6-(5'-phospho-D-ribitylamino)uracil + NADP+ <=> 5-Amino-6-(5'-phosphoribosylamino)uracil + NADPH + H+ (R03458, EC 1.1.1.193). Catalysed by diaminohydroxyphosphoribosylaminopyrimidine deaminase / 5-amino-6-(5-phosphoribosylamino)uracil reductase: ribD.
4) 5-Amino-6-(5'-phospho-D-ribitylamino)uracil <=> 5-Amino-6-(1-D-ribitylamino)uracil. Reaction R07280.
5) New starting compound: D-Ribulose 5-phosphate <=> L-3,4-Dihydroxybutan-2-one 4-phosphate. D-Ribulose 5-phosphate <=> L-3,4-Dihydroxybutan-2-one 4-phosphate + Formate (R07281, EC 4.1.99.12). Catalysed by 3,4-dihydroxy 2-butanone 4-phosphate synthase: ribB (WCY03_05710).
6) 5-Amino-6-(1-D-ribitylamino)uracil + L-3,4-Dihydroxybutan-2-one 4-phosphate <=> 6,7-Dimethyl-8-(D-ribityl)lumazine. 5-Amino-6-(1-D-ribitylamino)uracil + L-3,4-Dihydroxybutan-2-one 4-phosphate <=> 6,7-Dimethyl-8-(D-ribityl)lumazine + 2 H2O + Orthophosphate (R04457, EC 2.5.1.78). Catalysed by 6,7-dimethyl-8-ribityllumazine synthase: ribE (WCY03_01845).
7) 6,7-Dimethyl-8-(D-ribityl)lumazine <=> Riboflavin. 2 6,7-Dimethyl-8-(D-ribityl)lumazine <=> Riboflavin + 5-Amino-6-(1-D-ribitylamino)uracil (R00066, EC 2.5.1.9). Catalysed by riboflavin synthase: ribE (WCY03_10330).
8) Riboflavin <=> FMN. Reaction R00549.
9) FMN <=> FAD. Reaction R00161.

## Ornithine-ammonia cycle (module M00978, partly present)
1) Ammonia <=> L-Glutamine. ATP + L-Glutamate + Ammonia <=> ADP + Orthophosphate + L-Glutamine (R00253, EC 6.3.1.2). Catalysed by glutamine synthetase: glnA (WCY03_10085).
2) L-Glutamine <=> Carbamoyl phosphate. 2 ATP + L-Glutamine + HCO3- + H2O <=> 2 ADP + Orthophosphate + L-Glutamate + Carbamoyl phosphate (R00575, EC 6.3.5.5). Catalysed by carbamoyl-phosphate synthase large subunit: carB (WCY03_08480); carbamoyl-phosphate synthase small subunit: carA (WCY03_10475).
3) Carbamoyl phosphate <=> L-Citrulline. Carbamoyl phosphate + L-Ornithine <=> Orthophosphate + L-Citrulline (R01398, EC 2.1.3.3). Catalysed by ornithine carbamoyltransferase: argF (WCY03_01760).
4) L-Citrulline <=> N-(L-Arginino)succinate. Reaction R01954.
5) N-(L-Arginino)succinate <=> L-Arginine. N-(L-Arginino)succinate <=> Fumarate + L-Arginine (R01086, EC 4.3.2.1). Catalysed by argininosuccinate lyase: argH (WCY03_04770).
6) L-Arginine <=> CO2 + Ammonia. Reaction R13308.

## C10-C20 isoprenoid biosynthesis, bacteria (module M00364, partly present)
1) Dimethylallyl diphosphate + Isopentenyl diphosphate <=> Geranyl diphosphate. Dimethylallyl diphosphate + Isopentenyl diphosphate <=> Diphosphate + Geranyl diphosphate (R01658, EC 2.5.1.1). Catalysed by geranylgeranyl diphosphate synthase, type II: WCY03_00420.
2) Geranyl diphosphate + Isopentenyl diphosphate <=> trans,trans-Farnesyl diphosphate. Geranyl diphosphate + Isopentenyl diphosphate <=> Diphosphate + trans,trans-Farnesyl diphosphate (R02003, EC 2.5.1.10). Catalysed by geranylgeranyl diphosphate synthase, type II: WCY03_00420.
3) trans,trans-Farnesyl diphosphate + Isopentenyl diphosphate <=> Geranylgeranyl diphosphate. trans,trans-Farnesyl diphosphate + Isopentenyl diphosphate <=> Diphosphate + Geranylgeranyl diphosphate (R02061, EC 2.5.1.29). Catalysed by geranylgeranyl diphosphate synthase, type II: WCY03_00420.

## Threonine biosynthesis, aspartate => homoserine => threonine (module M00018, partly present)
1) L-Aspartate <=> 4-Phospho-L-aspartate. Reaction R00480.
2) 4-Phospho-L-aspartate <=> L-Aspartate 4-semialdehyde. Reaction R02291 (WCY03_02255), as in step 2 of module M00527.
3) L-Aspartate 4-semialdehyde <=> L-Homoserine. Reaction R01773 or R01775.
4) L-Homoserine <=> O-Phospho-L-homoserine. ATP + L-Homoserine <=> ADP + O-Phospho-L-homoserine (R01771, EC 2.7.1.39). Catalysed by homoserine kinase: thrB (WCY03_09325).
5) O-Phospho-L-homoserine <=> L-Threonine. O-Phospho-L-homoserine + H2O <=> L-Threonine + Orthophosphate (R01466, EC 4.2.3.1). Catalysed by threonine synthase: thrC (WCY03_07200).

## Further reactions
  Glycine <=> L-Serine. 5,10-Methylenetetrahydrofolate + Glycine + H2O <=> Tetrahydrofolate + L-Serine (R00945, EC 2.1.2.1). Catalysed by glycine hydroxymethyltransferase: WCY03_06920.
  4-Hydroxybenzoate + all-trans-Polyprenyl diphosphate <=> 4-Hydroxy-3-polyprenylbenzoate. all-trans-Polyprenyl diphosphate + 4-Hydroxybenzoate <=> 4-Hydroxy-3-polyprenylbenzoate + Diphosphate (R05000, EC 2.5.1.39). Catalysed by 4-hydroxybenzoate polyprenyltransferase: mqnP (WCY03_02030).
  D-Glyceraldehyde 3-phosphate + Pyruvate <=> 1-Deoxy-D-xylulose 5-phosphate. Pyruvate + D-Glyceraldehyde 3-phosphate <=> 1-Deoxy-D-xylulose 5-phosphate + CO2 (R05636, EC 2.2.1.7). Catalysed by 1-deoxy-D-xylulose-5-phosphate synthase: dxs (WCY03_03250).
  1-Deoxy-D-xylulose 5-phosphate <=> 2-C-Methyl-D-erythritol 4-phosphate. 2-C-Methyl-D-erythritol 4-phosphate + NADP+ <=> 1-Deoxy-D-xylulose 5-phosphate + NADPH + H+ (R05688, EC 1.1.1.267). Catalysed by 1-deoxy-D-xylulose-5-phosphate reductoisomerase: dxr (WCY03_10640).
  2-C-Methyl-D-erythritol 2,4-cyclodiphosphate <=> 1-Hydroxy-2-methyl-2-butenyl 4-diphosphate. 2-C-Methyl-D-erythritol 2,4-cyclodiphosphate + 2 Reduced ferredoxin <=> 1-Hydroxy-2-methyl-2-butenyl 4-diphosphate + H2O + 2 Oxidized ferredoxin (R08689, EC 1.17.7.1). Catalysed by (E)-4-hydroxy-3-methylbut-2-enyl-diphosphate synthase: ispG (WCY03_02685).
  2-C-Methyl-D-erythritol 2,4-cyclodiphosphate <=> 1-Hydroxy-2-methyl-2-butenyl 4-diphosphate. 1-Hydroxy-2-methyl-2-butenyl 4-diphosphate + H2O + Oxidized flavodoxin <=> 2-C-Methyl-D-erythritol 2,4-cyclodiphosphate + Reduced flavodoxin (R10859, EC 1.17.7.3). Catalysed by (E)-4-hydroxy-3-methylbut-2-enyl-diphosphate synthase: ispG.
  Uroporphyrinogen III <=> Precorrin 2. 2 S-Adenosyl-L-methionine + Uroporphyrinogen III <=> 2 S-Adenosyl-L-homocysteine + Precorrin 2 (R03194, EC 2.1.1.107). Catalysed by uroporphyrin-III C-methyltransferase: cobA (WCY03_00675).
  Indoleglycerol phosphate <=> Indole. Indoleglycerol phosphate <=> Indole + D-Glyceraldehyde 3-phosphate (R02340, EC 4.2.1.20). Catalysed by tryptophan synthase alpha chain: trpA (WCY03_08815).
  L-Methionine <=> S-Adenosyl-L-methionine. Orthophosphate + Diphosphate + S-Adenosyl-L-methionine <=> ATP + L-Methionine + H2O (R00177, EC 2.5.1.6). Catalysed by S-adenosylmethionine synthetase: metK (WCY03_09200).
  Citrate <=> cis-Aconitate. Citrate <=> cis-Aconitate + H2O (R01325, EC 4.2.1.3). Catalysed by aconitate hydratase 2 / 2-methylisocitrate dehydratase: acnB (WCY03_06275).
  cis-Aconitate <=> Isocitrate. Isocitrate <=> cis-Aconitate + H2O (R01900, EC 4.2.1.3). Catalysed by aconitate hydratase 2 / 2-methylisocitrate dehydratase: acnB.
  (S)-Malate <=> Oxaloacetate. (S)-Malate + NAD+ <=> Oxaloacetate + NADH + H+ (R00342, EC 1.1.1.37). Catalysed by malate dehydrogenase: mdh (WCY03_06245).
  Amylose <=> Starch (R02110, EC 2.4.1.18). Catalysed by 1,4-alpha-glucan branching enzyme: glgB (WCY03_04855).
  Indoleglycerol phosphate <=> L-Tryptophan. L-Serine + Indoleglycerol phosphate <=> L-Tryptophan + D-Glyceraldehyde 3-phosphate + H2O (R02722, EC 4.2.1.20). Catalysed by tryptophan synthase alpha chain: trpA.
  dTDP-glucose <=> dTDP-4-oxo-6-deoxy-D-glucose. dTDP-glucose <=> dTDP-4-oxo-6-deoxy-D-glucose + H2O (R06513, EC 4.2.1.46). Catalysed by dTDP-glucose 4,6-dehydratase: rfbB (WCY03_11130).
  Chorismate <=> Prephenate (R01715, EC 5.4.99.5). Catalysed by chorismate mutase / prephenate dehydratase: pheA (WCY03_03225).
  Prephenate <=> Phenylpyruvate. Prephenate <=> Phenylpyruvate + H2O + CO2 (R01373, EC 4.2.1.51). Catalysed by chorismate mutase / prephenate dehydratase: pheA.
  Phenylpyruvate <=> L-Phenylalanine. L-Phenylalanine + 2-Oxoglutarate <=> Phenylpyruvate + L-Glutamate (R00694, EC 2.6.1.9). Catalysed by histidinol-phosphate aminotransferase: hisC.
  L-Arogenate <=> L-Phenylalanine. L-Arogenate <=> L-Phenylalanine + H2O + CO2 (R00691, EC 4.2.1.51). Catalysed by chorismate mutase / prephenate dehydratase: pheA.
  Acetyl-CoA <=> Malonyl-CoA. ATP + Acetyl-CoA + HCO3- <=> ADP + Orthophosphate + Malonyl-CoA (R00742, EC 6.4.1.2). Catalysed by acetyl-CoA carboxylase carboxyl transferase subunit beta: accD (WCY03_07050); acetyl-CoA carboxylase biotin carboxyl carrier protein: accB (WCY03_00505).
  Acetate <=> Acetyl-CoA. ATP + Acetate + CoA <=> AMP + Diphosphate + Acetyl-CoA (R00235, EC 6.2.1.1). Catalysed by acetyl-CoA synthetase: acs (WCY03_08390).
  Malonyl-CoA <=> Dodecanoyl-[acyl-carrier protein]. Malonyl-CoA + Acetyl-CoA <=> Dodecanoyl-[acyl-carrier protein] (R11671). Catalysed by enoyl-[acyl-carrier protein] reductase I: fabI (WCY03_09540).
  Oxaloacetate <=> Phosphoenolpyruvate. ATP + Oxaloacetate <=> ADP + Phosphoenolpyruvate + CO2 (R00341, EC 4.1.1.49). Catalysed by phosphoenolpyruvate carboxykinase (ATP): pckA (WCY03_02400).
  Pyruvate <=> Acetyl-CoA. 2 Reduced ferredoxin + Acetyl-CoA + CO2 + 2 H+ <=> 2 Oxidized ferredoxin + Pyruvate + CoA (R01196, EC 1.2.7.1, 1.2.7.11). Catalysed by pyruvate ferredoxin oxidoreductase beta subunit: WCY03_10375; pyruvate ferredoxin oxidoreductase delta subunit: WCY03_10385; pyruvate ferredoxin oxidoreductase gamma subunit: WCY03_10390; 2-oxoglutarate/2-oxoacid ferredoxin oxidoreductase subunit alpha: WCY03_06215.
  L-Tyrosine <=> 3-(4-Hydroxyphenyl)pyruvate. L-Tyrosine + 2-Oxoglutarate <=> 3-(4-Hydroxyphenyl)pyruvate + L-Glutamate (R00734, EC 2.6.1.9). Catalysed by histidinol-phosphate aminotransferase: hisC.
  Dimethylallyl diphosphate <=> tRNA containing 6-isopentenyladenosine. Dimethylallyl diphosphate + tRNA adenine <=> Diphosphate + tRNA containing 6-isopentenyladenosine (R01122, EC 2.5.1.75). Catalysed by tRNA dimethylallyltransferase: miaA (WCY03_02025).
  3-[(1-Carboxyvinyl)oxy]benzoate <=> 6-Amino-6-deoxyfutalosine. S-Adenosyl-L-methionine + 3-[(1-Carboxyvinyl)oxy]benzoate + H2O <=> 6-Amino-6-deoxyfutalosine + L-Methionine + HCO3- (R10667, EC 2.5.1.120). Catalysed by aminodeoxyfutalosine synthase: mqnE (WCY03_03710).
  2-Oxoglutarate <=> Succinyl-CoA. 2 Reduced ferredoxin + Succinyl-CoA + CO2 + 2 H+ <=> 2 Oxidized ferredoxin + 2-Oxoglutarate + CoA (R01197, EC 1.2.7.11, 1.2.7.3). Catalysed by 2-oxoglutarate/2-oxoacid ferredoxin oxidoreductase subunit alpha: WCY03_06215.
  L-Glutamate <=> 2-Oxoglutarate. 2 L-Glutamate + NADP+ <=> L-Glutamine + 2-Oxoglutarate + NADPH + H+ (R00114, EC 1.4.1.13). Catalysed by glutamate synthase (NADPH) large chain: gltB (WCY03_07065); glutamate synthase (NADPH) small chain: WCY03_07060.
  L-Glutamate <=> L-Glutamyl 5-phosphate. ATP + L-Glutamate <=> ADP + L-Glutamyl 5-phosphate (R00239, EC 2.7.2.11). Catalysed by glutamate 5-kinase: proB (WCY03_04400), proB (WCY03_07590).
  N-Acetyl-L-glutamate <=> N-Acetyl-L-glutamate 5-phosphate. ATP + N-Acetyl-L-glutamate <=> ADP + N-Acetyl-L-glutamate 5-phosphate (R02649, EC 2.7.2.8). Catalysed by acetylglutamate kinase: argB (WCY03_07205).
  Uroporphyrinogen I <=> Coproporphyrinogen I. Uroporphyrinogen I <=> Coproporphyrinogen I + 4 CO2 (R04972, EC 4.1.1.37). Catalysed by uroporphyrinogen decarboxylase: hemE.
  3-Phospho-D-glycerate <=> 3-Phosphonooxypyruvate. 3-Phospho-D-glycerate + NAD+ <=> 3-Phosphonooxypyruvate + NADH + H+ (R01513, EC 1.1.1.95). Catalysed by D-3-phosphoglycerate dehydrogenase / 2-oxoglutarate reductase: serA (WCY03_04885).
  L-Serine <=> Pyruvate. L-Serine <=> Pyruvate + Ammonia (R00220, EC 4.3.1.19). Catalysed by threonine dehydratase: ilvA (WCY03_06375).
  L-Serine <=> O-Phospho-L-serine. O-Phospho-L-serine + H2O <=> L-Serine + Orthophosphate (R00582, EC 3.1.3.3). Catalysed by phosphoserine phosphatase: serB (WCY03_08695); phosphoserine phosphatase: WCY03_10740.
  L-Cystathionine <=> L-Homocysteine. L-Cystathionine + H2O <=> L-Homocysteine + Ammonia + Pyruvate (R01286, EC 4.4.1.13). Catalysed by cysteine-S-conjugate beta-lyase: WCY03_03270.
  L-Homocysteine <=> L-Methionine. 5-Methyltetrahydrofolate + L-Homocysteine <=> Tetrahydrofolate + L-Methionine (R00946, EC 2.1.1.13). Catalysed by 5-methyltetrahydrofolate--homocysteine methyltransferase: metH (WCY03_00790).
  2-(2'-Methylthio)ethylmalic acid <=> 3-(2'-Methylthio)ethylmalic acid (R08620, EC 4.2.1.170). Catalysed by 3-isopropylmalate/(R)-2-methylmalate dehydratase large subunit: leuC.
  2-Phospho-D-glycerate <=> Phosphoenolpyruvate. 2-Phospho-D-glycerate <=> Phosphoenolpyruvate + H2O (R00658, EC 4.2.1.11). Catalysed by enolase 1/2/3: eno (WCY03_10580).
  2-Phospho-D-glycerate <=> 3-Phospho-D-glycerate (R01518, EC 5.4.2.12). Catalysed by 2,3-bisphosphoglycerate-independent phosphoglycerate mutase: gpmI (WCY03_09845).
  Ammonia <=> L-Glutamine. L-Glutamine + H2O <=> L-Glutamate + Ammonia (R00256, EC 3.5.1.2, 6.3.5.5). Catalysed by carbamoyl-phosphate synthase large subunit: carB; carbamoyl-phosphate synthase small subunit: carA; phosphoribosylformylglycinamidine synthase subunit PurQ / glutaminase: purQ (WCY03_03320).
  Phosphatidate <=> 1-Acyl-sn-glycerol 3-phosphate. Phosphatidate + CoA <=> 1-Acyl-sn-glycerol 3-phosphate + Acyl-CoA (R02241, EC 2.3.1.51). Catalysed by 1-acyl-sn-glycerol-3-phosphate acyltransferase: WCY03_03310.
  ADP <=> ATP. ATP + NDP <=> ADP + Nucleoside triphosphate (R00331, EC 2.7.4.6). Catalysed by nucleoside-diphosphate kinase: ndk (WCY03_09190).
  N-Acetyl-L-glutamate 5-semialdehyde <=> N-Acetyl-L-glutamate 5-phosphate. N-Acetyl-L-glutamate 5-semialdehyde + Orthophosphate + NADP+ <=> N-Acetyl-L-glutamate 5-phosphate + NADPH + H+ (R03443, EC 1.2.1.38). Catalysed by N-acetyl-gamma-glutamyl-phosphate reductase: argC (WCY03_03060).
  D-Ribulose 5-phosphate <=> D-Xylulose 5-phosphate (R01529, EC 5.1.3.1). Catalysed by ribulose-phosphate 3-epimerase: rpe (WCY03_09810).
  D-Fructose 1,6-bisphosphate <=> Glycerone phosphate + D-Glyceraldehyde 3-phosphate (R01068, EC 4.1.2.13). Catalysed by fructose-bisphosphate aldolase, class II: fbaA (WCY03_08600).
  D-Glyceraldehyde 3-phosphate <=> 3-Phospho-D-glyceroyl phosphate. D-Glyceraldehyde 3-phosphate + Orthophosphate + NAD+ <=> 3-Phospho-D-glyceroyl phosphate + NADH + H+ (R01061, EC 1.2.1.12). Catalysed by glyceraldehyde 3-phosphate dehydrogenase (phosphorylating): gap (WCY03_09555).
  D-Ribose 5-phosphate <=> D-Ribulose 5-phosphate (R01056, EC 5.3.1.6). Catalysed by ribose 5-phosphate isomerase B: rpiB (WCY03_05825).
  Indole <=> L-Tryptophan. L-Serine + Indole <=> L-Tryptophan + H2O (R00674, EC 4.2.1.20). Catalysed by tryptophan synthase alpha chain: trpA.
  L-Arginine <=> Agmatine. L-Arginine <=> Agmatine + CO2 (R00566, EC 4.1.1.19). Catalysed by arginine decarboxylase: speA (WCY03_06330).
  N1-[(S)-3-amino-3-carboxypropyl]agmatine <=> N1-(3-Aminopropyl)agmatine. N1-[(S)-3-amino-3-carboxypropyl]agmatine <=> N1-(3-Aminopropyl)agmatine + CO2 (R13284, EC 4.1.1.127). Catalysed by carboxyaminopropylagmatine decarboxylase: nspC (WCY03_05765).
  (S)-Malate <=> Fumarate. (S)-Malate <=> Fumarate + H2O (R01082, EC 4.2.1.2). Catalysed by fumarate hydratase, class II: fumC (WCY03_06240).
  D-Glucose 1-phosphate <=> alpha-D-Glucose 6-phosphate (R00959, EC 5.4.2.2). Catalysed by phosphoglucomutase: pgm (WCY03_04870).
  alpha-D-Glucose 6-phosphate <=> beta-D-Glucose 6-phosphate (R02739, EC 5.3.1.9). Catalysed by glucose-6-phosphate isomerase: WCY03_02970.
  6-Phospho-D-gluconate <=> D-Ribulose 5-phosphate. 6-Phospho-D-gluconate + NADP+ <=> D-Ribulose 5-phosphate + CO2 + NADPH + H+ (R01528, EC 1.1.1.44). Catalysed by 6-phosphogluconate dehydrogenase: gnd (WCY03_03850).
  6-Phospho-D-gluconate <=> D-Ribulose 5-phosphate. 6-Phospho-D-gluconate + NAD+ <=> D-Ribulose 5-phosphate + CO2 + NADH + H+ (R10221, EC 1.1.1.343). Catalysed by 6-phosphogluconate dehydrogenase: gnd.
  alpha-D-Glucose 6-phosphate <=> beta-D-Fructose 6-phosphate (R02740, EC 5.3.1.9). Catalysed by glucose-6-phosphate isomerase: WCY03_02970.
  alpha-D-Glucose 6-phosphate <=> D-Fructose 6-phosphate (R13199, EC 5.3.1.9). Catalysed by glucose-6-phosphate isomerase: WCY03_02970.
  D-Glucose 1-phosphate <=> D-Glucose 6-phosphate (R08639, EC 5.4.2.2). Catalysed by phosphoglucomutase: pgm.
  D-Gluconic acid <=> 6-Phospho-D-gluconate. ATP + D-Gluconic acid <=> ADP + 6-Phospho-D-gluconate (R01737, EC 2.7.1.12). Catalysed by gluconokinase: WCY03_03845.
  D-Glucose 6-phosphate <=> D-Fructose 6-phosphate (R00771, EC 5.3.1.9). Catalysed by glucose-6-phosphate isomerase: WCY03_02970.
  Starch <=> D-Glucose 1-phosphate. Starch + Orthophosphate <=> Amylose + D-Glucose 1-phosphate (R02111, EC 2.4.1.1). Catalysed by glycogen phosphorylase: glgP (WCY03_04810).
  Succinate <=> Succinyl-CoA. ATP + Succinate + CoA <=> ADP + Orthophosphate + Succinyl-CoA (R00405, EC 6.2.1.5). Catalysed by succinyl-CoA synthetase alpha subunit: sucD (WCY03_06230); succinyl-CoA synthetase beta subunit: sucC (WCY03_06235).
  Succinate <=> Fumarate. Quinone + Succinate <=> Hydroquinone + Fumarate (R02164, EC 1.3.5.1). Catalysed by succinate dehydrogenase flavoprotein subunit: sdhA (WCY03_05230).
  L-Threonine <=> 2-Oxobutanoate. L-Threonine <=> 2-Oxobutanoate + Ammonia (R00996, EC 4.3.1.19). Catalysed by threonine dehydratase: ilvA.
  Fe-coproporphyrin III <=> Coproporphyrin III. Fe-coproporphyrin III + 2 H+ <=> Coproporphyrin III + Fe2+ (R11329, EC 4.99.1.9). Catalysed by protoporphyrin/coproporphyrin ferrochelatase: hemH.
  IMP <=> 1-(5'-Phosphoribosyl)-5-formamido-4-imidazolecarboxamide. IMP + H2O <=> 1-(5'-Phosphoribosyl)-5-formamido-4-imidazolecarboxamide (R01127, EC 3.5.4.10). Catalysed by phosphoribosylaminoimidazolecarboxamide formyltransferase / IMP cyclohydrolase: purH (WCY03_03575).
  Xanthosine 5'-phosphate <=> Xanthosine. Xanthosine 5'-phosphate + H2O <=> Xanthosine + Orthophosphate (R02719, EC 3.1.3.5). Catalysed by 5'/3'-nucleotidase: surE (WCY03_03030).
  L-Asparagine <=> L-Aspartate. L-Asparagine + H2O <=> L-Aspartate + Ammonia (R00485, EC 3.5.1.1). Catalysed by L-asparaginase: WCY03_11285.
  Sulfate <=> Adenylyl sulfate. ATP + Sulfate <=> Diphosphate + Adenylyl sulfate (R00529, EC 2.7.7.4). Catalysed by sulfate adenylyltransferase subunit 1: cysN (WCY03_03755); sulfate adenylyltransferase subunit 2: cysD (WCY03_03750); sulfate adenylyltransferase: WCY03_03670.
  L-Asparagine <=> L-Aspartate. ATP + L-Aspartate + L-Glutamine + H2O <=> AMP + Diphosphate + L-Asparagine + L-Glutamate (R00578, EC 6.3.5.4). Catalysed by asparagine synthase (glutamine-hydrolysing): asnB (WCY03_00485).
  Ethanol <=> Acetaldehyde. Ethanol + NADP+ <=> Acetaldehyde + NADPH + H+ (R00746, EC 1.1.1.2). Catalysed by alcohol dehydrogenase (NADP+): WCY03_01485.
  5-Phosphoribosylamine <=> 5-Phospho-alpha-D-ribose 1-diphosphate. 5-Phosphoribosylamine + Diphosphate + L-Glutamate <=> L-Glutamine + 5-Phospho-alpha-D-ribose 1-diphosphate + H2O (R01072, EC 2.4.2.14). Catalysed by amidophosphoribosyltransferase: purF (WCY03_10135).
  Apo-[acyl-carrier protein] <=> Acyl-carrier protein. CoA + Apo-[acyl-carrier protein] <=> Adenosine 3',5'-bisphosphate + Acyl-carrier protein (R01625, EC 2.7.8.7). Catalysed by holo-[acyl-carrier protein] synthase: acpS (WCY03_07340).
  5-Phosphoribosylamine <=> 5'-Phosphoribosylglycinamide. ATP + 5-Phosphoribosylamine + Glycine <=> ADP + Orthophosphate + 5'-Phosphoribosylglycinamide (R04144, EC 6.3.4.13). Catalysed by phosphoribosylamine---glycine ligase: purD (WCY03_10055).
  5'-Phosphoribosylglycinamide <=> 5'-Phosphoribosyl-N-formylglycinamide. 10-Formyltetrahydrofolate + 5'-Phosphoribosylglycinamide <=> Tetrahydrofolate + 5'-Phosphoribosyl-N-formylglycinamide (R04325, EC 2.1.2.2). Catalysed by phosphoribosylglycinamide formyltransferase 1: purN (WCY03_01600).
  5'-Phosphoribosyl-N-formylglycinamide <=> 2-(Formamido)-N1-(5'-phosphoribosyl)acetamidine. ATP + 5'-Phosphoribosyl-N-formylglycinamide + L-Glutamine + H2O <=> ADP + Orthophosphate + 2-(Formamido)-N1-(5'-phosphoribosyl)acetamidine + L-Glutamate (R04463, EC 6.3.5.3). Catalysed by phosphoribosylformylglycinamidine synthase subunit PurS: purS (WCY03_03325); phosphoribosylformylglycinamidine synthase subunit PurQ / glutaminase: purQ; phosphoribosylformylglycinamidine synthase subunit PurL: purL (WCY03_03545).
  2-(Formamido)-N1-(5'-phosphoribosyl)acetamidine <=> Aminoimidazole ribotide. ATP + 2-(Formamido)-N1-(5'-phosphoribosyl)acetamidine <=> ADP + Orthophosphate + Aminoimidazole ribotide (R04208, EC 6.3.3.1). Catalysed by phosphoribosylformylglycinamidine cyclo-ligase: purM (WCY03_10940).
  1-(5-Phospho-D-ribosyl)-5-amino-4-imidazolecarboxylate <=> 1-(5'-Phosphoribosyl)-5-amino-4-(N-succinocarboxamide)-imidazole. ATP + 1-(5-Phospho-D-ribosyl)-5-amino-4-imidazolecarboxylate + L-Aspartate <=> ADP + Orthophosphate + 1-(5'-Phosphoribosyl)-5-amino-4-(N-succinocarboxamide)-imidazole (R04591, EC 6.3.2.6). Catalysed by phosphoribosylaminoimidazole-succinocarboxamide synthase: purC (WCY03_03330).
  1-(5'-Phosphoribosyl)-5-amino-4-(N-succinocarboxamide)-imidazole <=> 1-(5'-Phosphoribosyl)-5-amino-4-imidazolecarboxamide. 1-(5'-Phosphoribosyl)-5-amino-4-(N-succinocarboxamide)-imidazole <=> Fumarate + 1-(5'-Phosphoribosyl)-5-amino-4-imidazolecarboxamide (R04559, EC 4.3.2.2). Catalysed by adenylosuccinate lyase: purB (WCY03_11440).
  1-(5'-Phosphoribosyl)-5-amino-4-imidazolecarboxamide <=> 1-(5'-Phosphoribosyl)-5-formamido-4-imidazolecarboxamide. 10-Formyltetrahydrofolate + 1-(5'-Phosphoribosyl)-5-amino-4-imidazolecarboxamide <=> Tetrahydrofolate + 1-(5'-Phosphoribosyl)-5-formamido-4-imidazolecarboxamide (R04560, EC 2.1.2.3). Catalysed by phosphoribosylaminoimidazolecarboxamide formyltransferase / IMP cyclohydrolase: purH.
  UDP-glucose <=> D-Glucose 1-phosphate. UTP + D-Glucose 1-phosphate <=> Diphosphate + UDP-glucose (R00289, EC 2.7.7.9). Catalysed by UTP--glucose-1-phosphate uridylyltransferase: galU (WCY03_02810).

## Other genes on the map
  plsX (WCY03_09175): phosphate acyltransferase [K03621; EC 2.3.1.274]
  aguB (WCY03_02295): N-carbamoylputrescine amidase [K12251; EC 3.5.1.53]

## Modules complete in this genome
  Valine/isoleucine biosynthesis, pyruvate => valine / 2-oxobutanoate => isoleucine (M00019)
  Cysteine biosynthesis, serine => cysteine (M00021)
  Shikimate pathway, phosphoenolpyruvate + erythrose-4P => chorismate (M00022)
  Tryptophan biosynthesis, chorismate => tryptophan (M00023)
  Histidine biosynthesis, PRPP => histidine (M00026)
  Pantothenate biosynthesis, valine/L-aspartate => pantothenate (M00119)
  Heme biosynthesis, plants and bacteria, glutamate => heme (M00121)
  Leucine biosynthesis, 2-oxoisovalerate => 2-oxoisocaproate (M00432)
  dTDP-L-Rha biosynthesis, Glc-1P => dTDP-L-Rha (M00793)
